One subsystem of AGORA2 Escherichia coli 2866550, a genome-scale metabolic model of Escherichia coli 2866550, version 2.01: 29 reactions and 50 genes.

reaction | equation | compartment | EC | gene rule | PMID
alpha-D-mannosyl-3-phosphoglycerate phosphohydrolase | 2-(alpha-D-Mannosyl)-3-phosphoglycerate + H2O <=> H+ + 2(alpha-D-Mannosyl)-D-glycerate + phosphate | cytosol | - | WP_001356068.1 | -
D-Fructose 2-phosphate phosphatase | beta-D-Fructose 2-phosphate + H2O <=> D-Fructose + H+ + phosphate | cytosol | - | WP_001388000.1 | -
Hexokinase (D-Fructose:ATP) | ATP + D-Fructose => ADP + D-Fructose 6-phosphate + H+ | cytosol | 2.7.1.1, 2.7.1.4 | - | -
ADP:D-fructose-6-phosphate 1-phosphotransferase | ADP + D-Fructose 6-phosphate <=> AMP + D-Fructose 1,6-bisphosphate + H+ | cytosol | - | WP_001465719.1 or WP_000350265.1 or EC2866550_RS06915 or EC2866550_RS03305 | -
mannitol-1-phosphate 5-dehydrogenase | D-Mannitol 1-phosphate + NAD+ <=> D-Fructose 6-phosphate + H+ + NADH | cytosol | 1.1.1.17 | (WP_000645424.1 or EC2866550_RS04085 or WP_071524575.1) or (EC2866550_RS04085 or WP_071524575.1 or WP_000645424.1) | -
Mannose-6-Phosphate Isomerase | D-Mannose 6-phosphate <=> D-Fructose 6-phosphate | cytosol | 5.3.1.8 | EC2866550_RS12675 or WP_001170686.1 or EC2866550_RS14840 | -
sorbitol-6-phosphate dehydrogenase | NAD+ + D-Sorbitol 6-phosphate <=> D-Fructose 6-phosphate + H+ + NADH | cytosol | 1.1.1.140 | EC2866550_RS08540 or EC2866550_RS08540 | -
Ketohexokinase | ATP + D-Fructose => ADP + D-Fructose 1-phosphate + H+ | cytosol | 2.7.1.3 | EC2866550_RS05535 | -
D-Fructose 1-Phosphate D-Glyceraldehyde-3-Phosphate-Lyase | D-Fructose 1-phosphate <=> Dihydroxyacetone phosphate + D-Glyceraldehyde | cytosol | 4.1.2.13 | EC2866550_RS07345 | -
L-fuculose 1-phosphate aldolase | L-Fuculose 1-phosphate <=> Dihydroxyacetone phosphate + (S)-lactaldehyde | cytosol | 4.1.2.17 | EC2866550_RS08035 or EC2866550_RS06265 | -
Rhamnulose-1-phosphate aldolase | L-Rhamnulose 1-phosphate <=> Dihydroxyacetone phosphate + (S)-lactaldehyde | cytosol | 4.1.2.19 | WP_001179764.1 or EC2866550_RS02610 | -
Triokinase | ATP + D-Glyceraldehyde => ADP + Glyceraldehyde 3-phosphate + H+ | cytosol | 2.7.1.28 | WP_001350056.1 or EC2866550_RS20520 | -
xylose isomerase | D-glucose <=> D-Fructose | cytosol | 5.3.1.5 | (EC2866550_RS04270 or WP_001679686.1 or WP_001708307.1 or WP_001149592.1) or (EC2866550_RS02030 or WP_001709462.1) | -
ATP:erythritol 4-phosphotransferase | ATP + Erythritol <=> ADP + D-Erythritol 4-phosphate | cytosol | - | WP_000136788.1 or EC2866550_RS02485 | -
Fructose-2, 6-Bisphosphate 2-Phosphatase | beta-D-fructofuranose 2,6-bisphosphate(4-) + H2O => D-Fructose 6-phosphate + phosphate | cytosol | 3.1.3.46 | EC2866550_RS20665 | -
L-fucose isomerase | L-fucose <=> L-fuculose | cytosol | 5.3.1.25 | WP_000724150.1 or EC2866550_RS08025 | -
L-fuculokinase | ATP + L-fuculose => ADP + L-Fuculose 1-phosphate + H+ | cytosol | 2.7.1.51 | WP_000808376.1 or EC2866550_RS08020 | -
Fucokinase | ATP + L-fucose => ADP + L-Fucose 1-phosphate + H+ | cytosol | 2.7.1.52 | WP_000091263.1 or EC2866550_RS11370 | -
Hexokinase (D-Mannose:ATP) | ATP + D-Mannose => ADP + H+ + D-Mannose 6-phosphate | cytosol | 2.7.1.1, 2.7.1.7 | - | -
Phosphomannomutase | D-Mannose 1-phosphate <=> D-Mannose 6-phosphate | cytosol | 5.4.2.8 | EC2866550_RS12680 | -
Mannose-1-Phosphate Guanylyltransferase (GDP) | GDP + H+ + D-Mannose 1-phosphate => GDP-alpha-D-mannose(2-) + phosphate | cytosol | 2.7.7.22 | EC2866550_RS12675 or EC2866550_RS12675 | -
GDP-D-Mannose Dehydratase | GDP-alpha-D-mannose(2-) => GDP-4-dehydro-6-deoxy-alpha-D-mannose(2-) + H2O | cytosol | 4.2.1.47 | EC2866550_RS12655 or WP_001479399.1 | -
GDP-L-Fucose Synthase | GDP-4-dehydro-6-deoxy-alpha-D-mannose(2-) + H+ + NADPH => GDP-L-fucose(2-) + NADP+ | cytosol | 1.1.1.271 | EC2866550_RS12660 | -
Alpha-galactosidase (EC 3.2.1.22) | H2O + mannotriose (beta-1,4) <=> D-Galactose + Melibiose | cytosol | 3.2.1.22 | EC2866550_RS01585 | -
mannitol 1 phosphatase | H2O + D-Mannitol 1-phosphate => D-Mannitol + phosphate | cytosol | - | EC2866550_RS17855 | -
L-rhamnose isomerase | L-Rhamnose <=> L-Rhamnulose | cytosol | 5.3.1.14 | (EC2866550_RS02605 or WP_001533852.1) or (WP_001533852.1 or EC2866550_RS02605) | -
rhamnulokinase | ATP + L-Rhamnulose => ADP + H+ + L-Rhamnulose 1-phosphate | cytosol | 2.7.1.5 | WP_000144035.1 or EC2866550_RS02600 | -
salicylaldehyde:NAD+ oxidoreductase | H2O + NAD+ + Salicylaldehyde <=> 2 H+ + NADH + Salicylic acid, o-Hydroxybenzoic acid | cytosol | - | EC2866550_RS04965 or WP_001289162.1 or WP_000799956.1 | -
L-sorbose 1-phosphate reductase | NADPH + L-Sorbose 1-phosphate <=> NADP+ + D-Sorbitol 6-phosphate | cytosol | 1.1.1.- | WP_000853221.1 | -

Subsystem: Fructose and mannose metabolism